A KEGG organism pathway
Organism: Francisella tularensis subsp. holarctica VT68 (Prokaryotes > Bacteria > other Gammaproteobacteria > Francisella)
Derived from the reference map by orthology, which does not show that the pathway is active here.

## Reaction sequence 1 (genes listed for only part of it)
Step 1: Chorismate <=> 4-Hydroxybenzoate. 4-Hydroxybenzoate + Pyruvate <=> Chorismate (R01302, EC 4.1.3.40). Catalysed by chorismate lyase: CH67_644.
Step 2: 4-Hydroxybenzoate + all-trans-Polyprenyl diphosphate => 4-Hydroxy-3-polyprenylbenzoate. all-trans-Polyprenyl diphosphate + 4-Hydroxybenzoate <=> 4-Hydroxy-3-polyprenylbenzoate + Diphosphate (R05000, EC 2.5.1.39). Catalysed by 4-hydroxybenzoate polyprenyltransferase: ubiA (CH67_643).
Step 3: 4-Hydroxy-3-polyprenylbenzoate => 2-Polyprenylphenol. Reaction R04985. No gene is listed for this step.
Step 4: 2-Polyprenylphenol => 2-Polyprenyl-6-hydroxyphenol. 2-Polyprenylphenol + NADPH + H+ + Oxygen <=> 2-Polyprenyl-6-hydroxyphenol + NADP+ + H2O (R08768, EC 1.14.13.240). Catalysed by 2-polyprenylphenol 6-hydroxylase: CH67_1052.
Step 5: 2-Polyprenyl-6-hydroxyphenol => 2-Polyprenyl-6-methoxyphenol. 2-Polyprenyl-6-hydroxyphenol + S-Adenosyl-L-methionine <=> 2-Polyprenyl-6-methoxyphenol + S-Adenosyl-L-homocysteine (R08769, EC 2.1.1.222). Catalysed by 2-polyprenyl-6-hydroxyphenyl methylase / 3-demethylubiquinone-9 3-methyltransferase: ubiG (CH67_2042).
Step 6: 2-Polyprenyl-6-methoxyphenol => 2-Methoxy-6-all-trans-polyprenyl-1,4-benzoquinol. 2-Polyprenyl-6-methoxyphenol + Oxygen <=> 2-Methoxy-6-all-trans-polyprenyl-1,4-benzoquinol + H2O (R12658, EC 1.14.13.-). Catalysed by 2-octaprenyl-6-methoxyphenol hydroxylase: CH67_1051.
Step 7: 2-Methoxy-6-all-trans-polyprenyl-1,4-benzoquinol => 5-Methoxy-2-methyl-3-(all-trans-polyprenyl)benzene-1,4-diol. S-Adenosyl-L-methionine + 2-Methoxy-6-all-trans-polyprenyl-1,4-benzoquinol <=> S-Adenosyl-L-homocysteine + 5-Methoxy-2-methyl-3-(all-trans-polyprenyl)benzene-1,4-diol (R09737, EC 2.1.1.201). Catalysed by demethylmenaquinone methyltransferase / 2-methoxy-6-polyprenyl-1,4-benzoquinol methylase: CH67_696.
Step 8: 5-Methoxy-2-methyl-3-(all-trans-polyprenyl)benzene-1,4-diol => 3-Demethylubiquinol. 5-Methoxy-2-methyl-3-(all-trans-polyprenyl)benzene-1,4-diol + Reduced acceptor + Oxygen <=> 3-Demethylubiquinol + Acceptor + H2O (R12067, EC 1.14.99.60). Catalysed by 3-demethoxyubiquinol 3-hydroxylase: CH67_1329.
Step 9: 3-Demethylubiquinol => Ubiquinol. S-Adenosyl-L-methionine + 3-Demethylubiquinol <=> S-Adenosyl-L-homocysteine + Ubiquinol (R12657, EC 2.1.1.64). Catalysed by 2-polyprenyl-6-hydroxyphenyl methylase / 3-demethylubiquinone-9 3-methyltransferase: ubiG.

## Further reactions
Demethylmenaquinol => Menaquinol. Demethylmenaquinol + S-Adenosyl-L-methionine <=> Menaquinol + S-Adenosyl-L-homocysteine (R09736, EC 2.1.1.163). Catalysed by demethylmenaquinone methyltransferase / 2-methoxy-6-polyprenyl-1,4-benzoquinol methylase: CH67_696.
6-Amino-6-deoxyfutalosine => Dehypoxanthine futalosine. 6-Amino-6-deoxyfutalosine + H2O <=> Dehypoxanthine futalosine + Adenine (R10668, EC 3.2.2.30). Catalysed by adenosylhomocysteine/aminodeoxyfutalosine nucleosidase: mtnN (CH67_765).
Phylloquinone => Phylloquinol. Phylloquinone + NADH + H+ <=> Phylloquinol + NAD+ (R03816, EC 1.6.5.2). Catalysed by NAD(P)H dehydrogenase (quinone): wrbA (CH67_214), CH67_1006.
Links 2-Polyprenyl-3-methyl-6-methoxy-1,4-benzoquinone and 2-Polyprenyl-3-methyl-5-hydroxy-6-methoxy-1,4-benzoquinone. 2-Polyprenyl-3-methyl-6-methoxy-1,4-benzoquinone + Reduced acceptor + Oxygen <=> 2-Polyprenyl-3-methyl-5-hydroxy-6-methoxy-1,4-benzoquinone + Acceptor + H2O (R08775, EC 1.14.13.-). Catalysed by 3-demethoxyubiquinol 3-hydroxylase: CH67_1329.
Menaquinone => Menaquinol. Menaquinone + H+ + NADH <=> Menaquinol + NAD+ (R02964, EC 1.6.5.2). Catalysed by NAD(P)H dehydrogenase (quinone): wrbA, CH67_1006.
2-Polyprenyl-6-methoxyphenol + Oxygen <=> 2-Polyprenyl-6-methoxy-1,4-benzoquinone + H2O (R08773, EC 1.14.13.-). Catalysed by 2-octaprenyl-6-methoxyphenol hydroxylase: CH67_1051.
2-Polyprenyl-6-methoxy-1,4-benzoquinone + S-Adenosyl-L-methionine <=> 2-Polyprenyl-3-methyl-6-methoxy-1,4-benzoquinone + S-Adenosyl-L-homocysteine (R08774). Catalysed by demethylmenaquinone methyltransferase / 2-methoxy-6-polyprenyl-1,4-benzoquinol methylase: CH67_696.

The pathway described above: Ubiquinone and other terpenoid-quinone biosynthesis - Francisella tularensis subsp. holarctica VT68
KEGG pathway ftv00130
Class: Metabolism > Metabolism of cofactors and vitamins
